Transport, periplasmatic in Escherichia coli EC302 04 (part 3 of 6)
Subsystem of AGORA2 Escherichia coli EC302 04, a genome-scale metabolic model of Escherichia coli EC302 04, version 2.01. It holds 1156 reactions.

379. Copper export via ATPase, periplasmatic (Cut1pp)
   ATP [cytosol] + Cu2+ [cytosol] + Water [cytosol] → ADP [cytosol] + Cu2+ [periplasm] + proton [cytosol] + hydrogenphosphate [cytosol]

380. cerivastatin-M1-glucuronide diffusion extracellular to periplasm (CVM1GLUCtex)
   cerivastatin-M1-glucuronide [extracellular space] ⇌ cerivastatin-M1-glucuronide [periplasm]

381. Glucuronate transport in via proton symport cerivastatin-M1-glucuronide, periplasmatic (CVM1GLUCt2pp)
   cerivastatin-M1-glucuronide [periplasm] + proton [periplasm] → cerivastatin-M1-glucuronide [cytosol] + proton [cytosol]

382. cerivastatin-M23-glucuronide diffusion extracellular to periplasm (CVM23GLUCtex)
   cerivastatin-M23-glucuronide [extracellular space] ⇌ cerivastatin-M23-glucuronide [periplasm]

383. Glucuronate transport in via proton symport cerivastatin-M23-glucuronide, periplasmatic (CVM23GLUCt2pp)
   cerivastatin-M23-glucuronide [periplasm] + proton [periplasm] → cerivastatin-M23-glucuronide [cytosol] + proton [cytosol]

384. Cyanate diffusion extracellular to periplasm (CYNTtex)
   Cyanate [extracellular space] ⇌ Cyanate [periplasm]

385. Cyanate transport via proton symport, periplasmatic (CYNTt2pp)
   Cyanate [periplasm] + proton [periplasm] → Cyanate [cytosol] + proton [cytosol]

386. Cytidine diffusion extracellular to periplasm (CYTDtex)
   Cytidine [extracellular space] ⇌ Cytidine [periplasm]

387. cytidine transport in via proton symport, periplasmatic (CYTDt2pp)
   Cytidine [periplasm] + proton [periplasm] → Cytidine [cytosol] + proton [cytosol]

388. Cytidine Transport in via Sodium Symport, periplasmatic (CYTDt4pp)
   Cytidine [periplasm] + Sodium [periplasm] → Cytidine [cytosol] + Sodium [cytosol]

389. Clonazepam diffusion extracellular to periplasm (CZPtex)
   Clonazepam [extracellular space] ⇌ Clonazepam [periplasm]

390. Deaminated Amiodarone Glucuronide (M14) diffusion extracellular to periplasm (DAA_GLCtex)
   Deaminated Amiodarone Glucuronide (M14) [extracellular space] ⇌ Deaminated Amiodarone Glucuronide (M14) [periplasm]

391. Glucuronate transport in via proton symport Deaminated Amiodarone Glucuronide (M14), periplasmatic (DAA_GLCt2pp)
   Deaminated Amiodarone Glucuronide (M14) [periplasm] + proton [periplasm] → Deaminated Amiodarone Glucuronide (M14) [cytosol] + proton [cytosol]

392. beta-glucuronidase reaction product export Deaminated Amiodarone (M5), periplasmatic (DAAtepp)
   Deaminated Amiodarone (M5) [cytosol] → Deaminated Amiodarone (M5) [periplasm]

393. Deaminated Amiodarone (M5) diffusion extracellular to periplasm (DAAtex)
   Deaminated Amiodarone (M5) [extracellular space] ⇌ Deaminated Amiodarone (M5) [periplasm]

394. 2-deoxyadenosine diffusion extracellular to periplasm (DAD_2tex)
   2-deoxyadenosine [extracellular space] ⇌ 2-deoxyadenosine [periplasm]

395. deoxyadenosine transport in via proton symport reversible, periplasmatic (DADNt2rpp)
   2-deoxyadenosine [periplasm] + proton [periplasm] ⇌ 2-deoxyadenosine [cytosol] + proton [cytosol]

396. Diclofenac Acyl Glucuronide diffusion extracellular to periplasm (DCF_GLCtex)
   Diclofenac Acyl Glucuronide [extracellular space] ⇌ Diclofenac Acyl Glucuronide [periplasm]

397. Glucuronate transport in via proton symport Diclofenac Acyl Glucuronide, periplasmatic (DCF_GLCt2pp)
   Diclofenac Acyl Glucuronide [periplasm] + proton [periplasm] → Diclofenac Acyl Glucuronide [cytosol] + proton [cytosol]

398. beta-glucuronidase reaction product export Diclofenac, periplasmatic (DCFtepp)
   Diclofenac [cytosol] → Diclofenac [periplasm]

399. Diclofenac diffusion extracellular to periplasm (DCFtex)
   Diclofenac [extracellular space] ⇌ Diclofenac [periplasm]

400. deoxycholic acid diffusion extracellular to periplasm (DCHACtex)
   deoxycholic acid [extracellular space] ⇌ deoxycholic acid [periplasm]

401. Deoxycytidine diffusion extracellular to periplasm (DCYTtex)
   Deoxycytidine [extracellular space] ⇌ Deoxycytidine [periplasm]

402. deoxycytidine transport in via proton symport reversible, periplasmatic (DCYTt2rpp)
   Deoxycytidine [periplasm] + proton [periplasm] ⇌ Deoxycytidine [cytosol] + proton [cytosol]

403. Di-N-Desethylamiodarone Glucuronide Conjugate (DDEA_Glc)  diffusion extracellular to periplasm (DDEA_GLCtex)
   Di-N-Desethylamiodarone Glucuronide Conjugate (DDEA_Glc) [extracellular space] ⇌ Di-N-Desethylamiodarone Glucuronide Conjugate (DDEA_Glc) [periplasm]

404. Glucuronate transport in via proton symport Di-N-Desethylamiodarone Glucuronide Conjugate (DDEA_Glc), periplasmatic (DDEA_GLCt2pp)
   Di-N-Desethylamiodarone Glucuronide Conjugate (DDEA_Glc) [periplasm] + proton [periplasm] → Di-N-Desethylamiodarone Glucuronide Conjugate (DDEA_Glc) [cytosol] + proton [cytosol]

405. beta-glucuronidase reaction product export Di-N-Desethylamiodarone (DDEA), periplasmatic (DDEAtepp)
   Di-N-Desethylamiodarone (DDEA) [cytosol] → Di-N-Desethylamiodarone (DDEA) [periplasm]

406. Di-N-Desethylamiodarone (DDEA)  diffusion extracellular to periplasm (DDEAtex)
   Di-N-Desethylamiodarone (DDEA) [extracellular space] ⇌ Di-N-Desethylamiodarone (DDEA) [periplasm]

407. Desmethylastemozole Glucuronide diffusion extracellular to periplasm (DES_ASTZL_GLCtex)
   Desmethylastemozole Glucuronide [extracellular space] ⇌ Desmethylastemozole Glucuronide [periplasm]

408. Glucuronate transport in via proton symport Desmethylastemozole Glucuronide, periplasmatic (DES_ASTZL_GLCt2pp)
   Desmethylastemozole Glucuronide [periplasm] + proton [periplasm] → Desmethylastemozole Glucuronide [cytosol] + proton [cytosol]

409. beta-glucuronidase reaction product export Desmethylastemizole, periplasmatic (DES_ASTZLtepp)
   Desmethylastemizole [cytosol] → Desmethylastemizole [periplasm]

410. Desmethylastemizole diffusion extracellular to periplasm (DES_ASTZLtex)
   Desmethylastemizole [extracellular space] ⇌ Desmethylastemizole [periplasm]

411. Gemcitabine diffusion extracellular to periplasm (DFDCYTDtex)
   Gemcitabine [extracellular space] ⇌ Gemcitabine [periplasm]

412. Cytidine Deaminase (Gemcitabine), periplasmatic (DFDCYTDDepp)
   Gemcitabine + Water + proton → 2,2-Difluorodeoxyuridine + Ammonium  (periplasm)

413. 2,2-Difluorodeoxyuridine diffusion extracellular to periplasm (DFDURItex)
   2,2-Difluorodeoxyuridine [extracellular space] ⇌ 2,2-Difluorodeoxyuridine [periplasm]

414. glycochenodeoxycholate diffusion extracellular to periplasm (DGCHOLtex)
   glycochenodeoxycholate [extracellular space] ⇌ glycochenodeoxycholate [periplasm]

415. Deoxyguanosine diffusion extracellular to periplasm (DGSNtex)
   Deoxyguanosine [extracellular space] ⇌ Deoxyguanosine [periplasm]

416. deoxyguanosine transport in via proton symport, periplasmatic (DGSNt2pp)
   Deoxyguanosine [periplasm] + proton [periplasm] → Deoxyguanosine [cytosol] + proton [cytosol]

417. 5,6-Dihydro-5-fluorouracil diffusion extracellular to periplasm (DH5FURAtex)
   5,6-Dihydro-5-fluorouracil [extracellular space] ⇌ 5,6-Dihydro-5-fluorouracil [periplasm]

418. 5,6-Dihydro 5-Fluoro Uracil Transport via Faciliated Diffusion, periplasmatic (DH5FURAtpp)
   5,6-Dihydro-5-fluorouracil [periplasm] ⇌ 5,6-Dihydro-5-fluorouracil [cytosol]

419. 2,3-dihydroxicinnamic acid diffusion extracellular to periplasm (DHCINNMtex)
   2,3-dihydroxicinnamic acid [extracellular space] ⇌ 2,3-dihydroxicinnamic acid [periplasm]

420. 2,3-dihydroxicinnamic acid transport in via proton symport reversible, periplasmatic (DHCINNMt2rpp)
   2,3-dihydroxicinnamic acid [periplasm] + proton [periplasm] ⇌ 2,3-dihydroxicinnamic acid [cytosol] + proton [cytosol]

421. 3-(2,3-Dihydroxyphenyl)propanoate diffusion extracellular to periplasm (DHPPPNtex)
   3-(2,3-Dihydroxyphenyl)propanoate [extracellular space] ⇌ 3-(2,3-Dihydroxyphenyl)propanoate [periplasm]

422. 3-(2,3-Dihydroxyphenyl)propanoate transport in via proton symport reversible, periplasmatic (DHPPPNt2rpp)
   3-(2,3-Dihydroxyphenyl)propanoate [periplasm] + proton [periplasm] ⇌ 3-(2,3-Dihydroxyphenyl)propanoate [cytosol] + proton [cytosol]

423. Digoxin 16-Glucuronide diffusion extracellular to periplasm (DIGOXIN_GLCtex)
   Digoxin 16-Glucuronide [extracellular space] ⇌ Digoxin 16-Glucuronide [periplasm]

424. Glucuronate transport in via proton symport Digoxin 16-Glucuronide, periplasmatic (DIGOXIN_GLCt2pp)
   Digoxin 16-Glucuronide [periplasm] + proton [periplasm] → Digoxin 16-Glucuronide [cytosol] + proton [cytosol]

425. beta-glucuronidase reaction product export Digoxin, periplasmatic (DIGOXINtepp)
   Digoxin [cytosol] → Digoxin [periplasm]

426. Digoxin diffusion extracellular to periplasm (DIGOXINtex)
   Digoxin [extracellular space] ⇌ Digoxin [periplasm]

427. Deoxyinosine diffusion extracellular to periplasm (DINtex)
   Deoxyinosine [extracellular space] ⇌ Deoxyinosine [periplasm]

428. deoxyinosine transport in via proton symport, periplasmatic (DINSt2pp)
   Deoxyinosine [periplasm] + proton [periplasm] → Deoxyinosine [cytosol] + proton [cytosol]

429. Deleobuvir Glucuronide diffusion extracellular to periplasm (DLB_GLCtex)
   Deleobuvir Glucuronide [extracellular space] ⇌ Deleobuvir Glucuronide [periplasm]

430. Glucuronate transport in via proton symport Deleobuvir Glucuronide, periplasmatic (DLB_GLCt2pp)
   Deleobuvir Glucuronide [periplasm] + proton [periplasm] → Deleobuvir Glucuronide [cytosol] + proton [cytosol]

431. beta-glucuronidase reaction product export Deleobuvir, periplasmatic (DLBtepp)
   Deleobuvir [cytosol] → Deleobuvir [periplasm]

432. Deleobuvir diffusion extracellular to periplasm (DLBtex)
   Deleobuvir [extracellular space] ⇌ Deleobuvir [periplasm]

433. Dimethylamine diffusion extracellular to periplasm (DMAtex)
   Dimethylamine [extracellular space] ⇌ Dimethylamine [periplasm]

434. Dimethylamine transport via proton symport, reversible, periplasmatic (DMAt2rpp)
   Dimethylamine [periplasm] + proton [periplasm] ⇌ Dimethylamine [cytosol] + proton [cytosol]

435. Dimethyl sulfoxide diffusion extracellular to periplasm (DMSOtex)
   Dimethyl sulfoxide [extracellular space] ⇌ Dimethyl sulfoxide [periplasm]

436. Dimethyl sulfide diffusion extracellular to periplasm (DMStex)
   Dimethyl sulfide [extracellular space] ⇌ Dimethyl sulfide [periplasm]

437. beta-glucuronidase reaction product export 5-O-Desmethyl Donepezil, periplasmatic (DNPZ_5DEStepp)
   5-O-Desmethyl Donepezil [cytosol] → 5-O-Desmethyl Donepezil [periplasm]

438. 5-O-Desmethyl Donepezil diffusion extracellular to periplasm (DNPZ_5DEStex)
   5-O-Desmethyl Donepezil [extracellular space] ⇌ 5-O-Desmethyl Donepezil [periplasm]

439. beta-glucuronidase reaction product export 6-O-Desmethyldonepezil, periplasmatic (DNPZ_6DEStepp)
   6-O-Desmethyldonepezil [cytosol] → 6-O-Desmethyldonepezil [periplasm]

440. 6-O-Desmethyldonepezil diffusion extracellular to periplasm (DNPZ_6DEStex)
   6-O-Desmethyldonepezil [extracellular space] ⇌ 6-O-Desmethyldonepezil [periplasm]

441. Donepezil Metabolite M11 diffusion extracellular to periplasm (DNPZ_M11tex)
   Donepezil Metabolite M11 [extracellular space] ⇌ Donepezil Metabolite M11 [periplasm]

442. Glucuronate transport in via proton symport Donepezil Metabolite M11, periplasmatic (DNPZ_M11t2pp)
   Donepezil Metabolite M11 [periplasm] + proton [periplasm] → Donepezil Metabolite M11 [cytosol] + proton [cytosol]

443. Donepezil Metabolite M12 diffusion extracellular to periplasm (DNPZ_M12tex)
   Donepezil Metabolite M12 [extracellular space] ⇌ Donepezil Metabolite M12 [periplasm]

444. Glucuronate transport in via proton symport Donepezil Metabolite M12, periplasmatic (DNPZ_M12t2pp)
   Donepezil Metabolite M12 [periplasm] + proton [periplasm] → Donepezil Metabolite M12 [cytosol] + proton [cytosol]

445. Donepezil Metabolite M13 diffusion extracellular to periplasm (DNPZ_M13tex)
   Donepezil Metabolite M13 [extracellular space] ⇌ Donepezil Metabolite M13 [periplasm]

446. Glucuronate transport in via proton symport Donepezil Metabolite M13, periplasmatic (DNPZ_M13t2pp)
   Donepezil Metabolite M13 [periplasm] + proton [periplasm] → Donepezil Metabolite M13 [cytosol] + proton [cytosol]

447. Donepezil Metabolite M14 diffusion extracellular to periplasm (DNPZ_M14tex)
   Donepezil Metabolite M14 [extracellular space] ⇌ Donepezil Metabolite M14 [periplasm]

448. Glucuronate transport in via proton symport Donepezil Metabolite M14, periplasmatic (DNPZ_M14t2pp)
   Donepezil Metabolite M14 [periplasm] + proton [periplasm] → Donepezil Metabolite M14 [cytosol] + proton [cytosol]

449. beta-glucuronidase reaction product export Donepezil Metabolite M9, periplasmatic (DNPZ_M9tepp)
   Donepezil Metabolite M9 [cytosol] → Donepezil Metabolite M9 [periplasm]

450. Donepezil Metabolite M9 diffusion extracellular to periplasm (DNPZ_M9tex)
   Donepezil Metabolite M9 [extracellular space] ⇌ Donepezil Metabolite M9 [periplasm]

451. Etravarine Dihydroxylated Glucuronide diffusion extracellular to periplasm (DOH_ETR_GLCtex)
   Etravarine Dihydroxylated Glucuronide [extracellular space] ⇌ Etravarine Dihydroxylated Glucuronide [periplasm]

452. Glucuronate transport in via proton symport Etravarine Dihydroxylated Glucuronide, periplasmatic (DOH_ETR_GLCt2pp)
   Etravarine Dihydroxylated Glucuronide [periplasm] + proton [periplasm] → Etravarine Dihydroxylated Glucuronide [cytosol] + proton [cytosol]

453. beta-glucuronidase reaction product export Etravarine Dihydroxylated (M4  M5  M6), periplasmatic (DOH_ETRtepp)
   Etravarine Dihydroxylated (M4, M5, M6) [cytosol] → Etravarine Dihydroxylated (M4, M5, M6) [periplasm]

454. Etravarine Dihydroxylated (M4, M5, M6) diffusion extracellular to periplasm (DOH_ETRtex)
   Etravarine Dihydroxylated (M4, M5, M6) [extracellular space] ⇌ Etravarine Dihydroxylated (M4, M5, M6) [periplasm]

455. Dihydroxyvoriconazole Glucuronide diffusion extracellular to periplasm (DOH_VCZ_GLCtex)
   Dihydroxyvoriconazole Glucuronide [extracellular space] ⇌ Dihydroxyvoriconazole Glucuronide [periplasm]

456. Glucuronate transport in via proton symport Dihydroxyvoriconazole Glucuronide, periplasmatic (DOH_VCZ_GLCt2pp)
   Dihydroxyvoriconazole Glucuronide [periplasm] + proton [periplasm] → Dihydroxyvoriconazole Glucuronide [cytosol] + proton [cytosol]

457. beta-glucuronidase reaction product export Dihydroxyvoriconazole, periplasmatic (DOH_VCZtepp)
   Dihydroxyvoriconazole [cytosol] → Dihydroxyvoriconazole [periplasm]

458. Dihydroxyvoriconazole diffusion extracellular to periplasm (DOH_VCZtex)
   Dihydroxyvoriconazole [extracellular space] ⇌ Dihydroxyvoriconazole [periplasm]

459. 2-deoxy-D-ribose diffusion extracellular to periplasm (DRIBtex)
   2-deoxy-D-ribose [extracellular space] ⇌ 2-deoxy-D-ribose [periplasm]

460. Deoxyribose transport via ABC system, periplasmatic (DRIBabcpp)
   ATP [cytosol] + 2-deoxy-D-ribose [periplasm] + Water [cytosol] → ADP [cytosol] + 2-deoxy-D-ribose [cytosol] + proton [cytosol] + hydrogenphosphate [cytosol]

461. Deoxyuridine diffusion extracellular to periplasm (DURItex)
   Deoxyuridine [extracellular space] ⇌ Deoxyuridine [periplasm]

462. deoxyuridine transport in via proton symport, periplasmatic (DURIt2pp)
   Deoxyuridine [periplasm] + proton [periplasm] → Deoxyuridine [cytosol] + proton [cytosol]

463. Dextrorphan O-Glucuronide diffusion extracellular to periplasm (DXO_GLCtex)
   Dextrorphan O-Glucuronide [extracellular space] ⇌ Dextrorphan O-Glucuronide [periplasm]

464. Glucuronate transport in via proton symport Dextrorphan O-Glucuronide, periplasmatic (DXO_GLCt2pp)
   Dextrorphan O-Glucuronide [periplasm] + proton [periplasm] → Dextrorphan O-Glucuronide [cytosol] + proton [cytosol]

465. beta-glucuronidase reaction product export Dextrorphan, periplasmatic (DXOtepp)
   Dextrorphan [cytosol] → Dextrorphan [periplasm]

466. Dextrorphan diffusion extracellular to periplasm (DXOtex)
   Dextrorphan [extracellular space] ⇌ Dextrorphan [periplasm]

467. Efavirenz Glucuronide diffusion extracellular to periplasm (EFV_GLCtex)
   Efavirenz Glucuronide [extracellular space] ⇌ Efavirenz Glucuronide [periplasm]

468. Glucuronate transport in via proton symport Efavirenz Glucuronide, periplasmatic (EFV_GLCt2pp)
   Efavirenz Glucuronide [periplasm] + proton [periplasm] → Efavirenz Glucuronide [cytosol] + proton [cytosol]

469. beta-glucuronidase reaction product export Efavirenz, periplasmatic (EFVtepp)
   Efavirenz [cytosol] → Efavirenz [periplasm]

470. Efavirenz diffusion extracellular to periplasm (EFVtex)
   Efavirenz [extracellular space] ⇌ Efavirenz [periplasm]

471. Eltrombopag Glucuronide (M2) diffusion extracellular to periplasm (ELTR_GLCtex)
   Eltrombopag Glucuronide (M2) [extracellular space] ⇌ Eltrombopag Glucuronide (M2) [periplasm]

472. Glucuronate transport in via proton symport Eltrombopag Glucuronide (M2), periplasmatic (ELTR_GLCt2pp)
   Eltrombopag Glucuronide (M2) [periplasm] + proton [periplasm] → Eltrombopag Glucuronide (M2) [cytosol] + proton [cytosol]

473. Eltrombopag M3 (Glucuronide Conjugate) diffusion extracellular to periplasm (ELTR_M3tex)
   Eltrombopag M3 (Glucuronide Conjugate) [extracellular space] ⇌ Eltrombopag M3 (Glucuronide Conjugate) [periplasm]

474. Glucuronate transport in via proton symport Eltrombopag M3 (Glucuronide Conjugate), periplasmatic (ELTR_M3t2pp)
   Eltrombopag M3 (Glucuronide Conjugate) [periplasm] + proton [periplasm] → Eltrombopag M3 (Glucuronide Conjugate) [cytosol] + proton [cytosol]

475. Eltrombopag M4 (Glucuronide Conjugate) diffusion extracellular to periplasm (ELTR_M4tex)
   Eltrombopag M4 (Glucuronide Conjugate) [extracellular space] ⇌ Eltrombopag M4 (Glucuronide Conjugate) [periplasm]

476. Glucuronate transport in via proton symport Eltrombopag M4 (Glucuronide Conjugate), periplasmatic (ELTR_M4t2pp)
   Eltrombopag M4 (Glucuronide Conjugate) [periplasm] + proton [periplasm] → Eltrombopag M4 (Glucuronide Conjugate) [cytosol] + proton [cytosol]

477. beta-glucuronidase reaction product export Eltrombopag, periplasmatic (ELTRtepp)
   Eltrombopag [cytosol] → Eltrombopag [periplasm]

478. Eltrombopag diffusion extracellular to periplasm (ELTRtex)
   Eltrombopag [extracellular space] ⇌ Eltrombopag [periplasm]

479. 17beta-estradiol 3-glucosiduronic acid diffusion extracellular to periplasm (ESTRADIOLGLCtex)
   17beta-estradiol 3-glucosiduronic acid [extracellular space] ⇌ 17beta-estradiol 3-glucosiduronic acid [periplasm]

480. Glucuronate transport in via proton symport estradiol-17-glucuronide, periplasmatic (ESTRADIOLGLCt2ipp)
   17beta-estradiol 3-glucosiduronic acid [periplasm] + proton [periplasm] → 17beta-estradiol 3-glucosiduronic acid [cytosol] + proton [cytosol]

481. beta-glucuronidase reaction product export estradiol, periplasmatic (ESTRADIOLtepp)
   Estradiol c [cytosol] → Estradiol c [periplasm]

482. estradiol diffusion extracellular to periplasm (ESTRADIOLtex)
   Estradiol c [extracellular space] ⇌ Estradiol c [periplasm]

483. 16-Glucuronide-estriol diffusion extracellular to periplasm (ESTRIOLGLCtex)
   16-Glucuronide-estriol [extracellular space] ⇌ 16-Glucuronide-estriol [periplasm]

484. Glucuronate transport in via proton symport estriol-16-glucuronide, periplasmatic (ESTRIOLGLCt2pp)
   16-Glucuronide-estriol [periplasm] + proton [periplasm] → 16-Glucuronide-estriol [cytosol] + proton [cytosol]

485. beta-glucuronidase reaction product export estriol, periplasmatic (ESTRIOLtepp)
   Estriol c [cytosol] → Estriol c [periplasm]

486. estriol diffusion extracellular to periplasm (ESTRIOLtex)
   Estriol c [extracellular space] ⇌ Estriol c [periplasm]

487. estrone 3-glucosiduronic acid diffusion extracellular to periplasm (ESTRONEGLCtex)
   estrone 3-glucosiduronic acid [extracellular space] ⇌ estrone 3-glucosiduronic acid [periplasm]

488. Glucuronate transport in via proton symport Estrone-3-glucuronide, periplasmatic (ESTRONEGLCt2pp)
   estrone 3-glucosiduronic acid [periplasm] + proton [periplasm] → estrone 3-glucosiduronic acid [cytosol] + proton [cytosol]

489. estrone diffusion extracellular to periplasm (ESTRONEtex)
   Estrone cytosol [extracellular space] ⇌ Estrone cytosol [periplasm]

490. beta-glucuronidase reaction product export estrone, periplasmatic (ESTRONEtpp)
   Estrone cytosol [cytosol] → Estrone cytosol [periplasm]

491. etha[c] diffusion extracellular to periplasm (ETHAtex)
   Ethanolamine [extracellular space] ⇌ Ethanolamine [periplasm]

492. Ethanolamine transport in via proton symport, periplasmatic (ETHAt2pp)
   Ethanolamine [periplasm] + proton [periplasm] → Ethanolamine [cytosol] + proton [cytosol]

493. ethanesulfonate diffusion extracellular to periplasm (ETHSO3tex)
   ethanesulfonate [extracellular space] ⇌ ethanesulfonate [periplasm]

494. ethanesulfonate transport via ABC system, periplasmatic (ETHSO3abcpp)
   ATP [cytosol] + ethanesulfonate [periplasm] + Water [cytosol] → ADP [cytosol] + ethanesulfonate [cytosol] + proton [cytosol] + hydrogenphosphate [cytosol]

495. ethanol diffusion extracellular to periplasm (ETOHtex)
   Ethanol [extracellular space] ⇌ Ethanol [periplasm]

496. ethanol reversible transport via proton symport, periplasmatic (ETOHt2rpp)
   Ethanol [periplasm] + proton [periplasm] ⇌ Ethanol [cytosol] + proton [cytosol]

497. Ezetimibe Glucuronide diffusion extracellular to periplasm (EZTMB_GLCtex)
   Ezetimibe Glucuronide [extracellular space] ⇌ Ezetimibe Glucuronide [periplasm]

498. Glucuronate transport in via proton symport Ezetimibe Glucuronide, periplasmatic (EZTMB_GLCt2pp)
   Ezetimibe Glucuronide [periplasm] + proton [periplasm] → Ezetimibe Glucuronide [cytosol] + proton [cytosol]

499. beta-glucuronidase reaction product export Ezetimibe, periplasmatic (EZTMBtepp)
   Ezetimibe [cytosol] → Ezetimibe [periplasm]

500. Ezetimibe diffusion extracellular to periplasm (EZTMBtex)
   Ezetimibe [extracellular space] ⇌ Ezetimibe [periplasm]

501. formaldehyde diffusion extracellular to periplasm (FALDtex)
   formaldehyde [extracellular space] ⇌ formaldehyde [periplasm]

502. Free Diffusion, periplasmatic (r1421pp)
   formaldehyde [periplasm] ⇌ formaldehyde [cytosol]

503. 5-Fluorocytosine diffusion extracellular to periplasm (FCSNtex)
   5-Fluorocytosine [extracellular space] ⇌ 5-Fluorocytosine [periplasm]

504. 5-fluorocytosine transport via Faciliated Diffusion, periplasmatic (FCSNtpp)
   5-Fluorocytosine [periplasm] ⇌ 5-Fluorocytosine [cytosol]

505. Fe2+ diffusion extracellular to periplasm (FE2tex)
   Fe2+ [extracellular space] ⇌ Fe2+ [periplasm]

506. iron (II) transport via ABC system, periplasmatic (FE2abcpp)
   ATP [cytosol] + Fe2+ [periplasm] + Water [cytosol] → ADP [cytosol] + Fe2+ [cytosol] + proton [cytosol] + hydrogenphosphate [cytosol]

507. Fe3+ diffusion extracellular to periplasm (FE3tex)
   Fe3+ [extracellular space] ⇌ Fe3+ [periplasm]

508. iron (III) transport via ABC system, periplasmatic (FE3abcpp), EC 3.6.3.30
   ATP [cytosol] + Fe3+ [periplasm] + Water [cytosol] → ADP [cytosol] + Fe3+ [cytosol] + proton [cytosol] + hydrogenphosphate [cytosol]

509. iron III transport, periplasmatic (FE3t4pp)
   Fe3+ [periplasm] → Fe3+ [cytosol]

510. Ferrichrome diffusion extracellular to periplasm (FECRMtex)
   Ferrichrome [extracellular space] ⇌ Ferrichrome [periplasm]

511. Ferrichrome transport via ABC module, periplasmatic (FECRMabcpp), EC 3.6.3.34
   ATP [cytosol] + Ferrichrome [periplasm] + Water [cytosol] → ADP [cytosol] + Ferrichrome [cytosol] + proton [cytosol] + hydrogenphosphate [cytosol]

512. Folate secretion, periplasmatic (FOLtepp)
   Folate [cytosol] → Folate [periplasm]

513. Folate diffusion extracellular to periplasm (FOLtex)
   Folate [extracellular space] ⇌ Folate [periplasm]

514. Formate diffusion extracellular to periplasm (FORtex)
   Formate [extracellular space] ⇌ Formate [periplasm]

515. formate transport in via proton symport, periplasmatic (FORt2rpp)
   Formate [periplasm] + proton [periplasm] ⇌ Formate [cytosol] + proton [cytosol]

516. D-Fructuronate diffusion extracellular to periplasm (FRUURtex)
   D-Fructuronate [extracellular space] ⇌ D-Fructuronate [periplasm]

517. D-fructuronate transport via proton symport, reversible, periplasmatic (FRUURt2rpp)
   D-Fructuronate [periplasm] + proton [periplasm] ⇌ D-Fructuronate [cytosol] + proton [cytosol]

518. D-Fructose diffusion extracellular to periplasm (FRUtex)
   D-Fructose [extracellular space] ⇌ D-Fructose [periplasm]

519. D-fructose transport via PEP:Pyr PTS, periplasmatic (FRUptspp)
   D-Fructose [periplasm] + Phosphoenolpyruvate [cytosol] → D-Fructose 1-phosphate [cytosol] + Pyruvate [cytosol]

520. L-Fucose 1-phosphate diffusion extracellular to periplasm (FUC1P_Ltex)
   L-Fucose 1-phosphate [extracellular space] ⇌ L-Fucose 1-phosphate [periplasm]

521. Fucose 1-phosphate transport via phosphate antiport, periplasmatic (F1PPtpp)
   L-Fucose 1-phosphate [periplasm] + 2 hydrogenphosphate [cytosol] ⇌ L-Fucose 1-phosphate [cytosol] + 2 hydrogenphosphate [periplasm]

522. Fumarate diffusion extracellular to periplasm (FUMtex)
   Fumarate [extracellular space] ⇌ Fumarate [periplasm]

523. Fumarate transport via proton symport (2 H), periplasmatic (FUMt2_2pp)
   Fumarate [periplasm] + 2 proton [periplasm] → Fumarate [cytosol] + 2 proton [cytosol]

524. Fumarate transport via diffusion, periplasmatic (FUMtpp)
   Fumarate [cytosol] ⇌ Fumarate [periplasm]

525. fumarate irreversible transport via symport, periplasmatic (FUMt2pp)
   Fumarate [periplasm] + proton [periplasm] → Fumarate [cytosol] + proton [cytosol]

526. fluvstatin-glucuronide diffusion extracellular to periplasm (FVSGLUCtex)
   fluvstatin-glucuronide [extracellular space] ⇌ fluvstatin-glucuronide [periplasm]

527. Glucuronate transport in via proton symport fluvstatin-glucuronide, periplasmatic (FVSGLUCt2pp)
   fluvstatin-glucuronide [periplasm] + proton [periplasm] → fluvstatin-glucuronide [cytosol] + proton [cytosol]

528. des-isopropyl-dihydro-fluvastatin-tetranor-glucuronide diffusion extracellular to periplasm (FVSTETGLUtex)
   des-isopropyl-dihydro-fluvastatin-tetranor-glucuronide [extracellular space] ⇌ des-isopropyl-dihydro-fluvastatin-tetranor-glucuronide [periplasm]

529. Glucuronate transport in via proton symport des-isopropyl-dihydro-fluvastatin-tetranor-glucuronide, periplasmatic (FVSTETGLUt2pp)
   des-isopropyl-dihydro-fluvastatin-tetranor-glucuronide [periplasm] + proton [periplasm] → des-isopropyl-dihydro-fluvastatin-tetranor-glucuronide [cytosol] + proton [cytosol]

530. beta-glucuronidase reaction product export des-isopropyl-dihydro-fluvastatin-tetranor, periplasmatic (FVSTETtepp)
   des-isopropyl-dihydro-fluvastatin-tetranor [cytosol] → des-isopropyl-dihydro-fluvastatin-tetranor [periplasm]

531. des-isopropyl-dihydro-fluvastatin-tetranor diffusion extracellular to periplasm (FVSTETtex)
   des-isopropyl-dihydro-fluvastatin-tetranor [extracellular space] ⇌ des-isopropyl-dihydro-fluvastatin-tetranor [periplasm]

532. beta-glucuronidase reaction product export fluvastatin, periplasmatic (FVStepp)
   fluvastatin [cytosol] → fluvastatin [periplasm]

533. fluvastatin diffusion extracellular to periplasm (FVStex)
   fluvastatin [extracellular space] ⇌ fluvastatin [periplasm]

534. D-Glucose 6-phosphate diffusion extracellular to periplasm (G6Ptex)
   D-Glucose 6-phosphate [extracellular space] ⇌ D-Glucose 6-phosphate [periplasm]

535. Glucose-6-phosphate transport via phosphate antiport, periplasmatic (G6Pt6_2pp)
   D-Glucose 6-phosphate [periplasm] + 2 hydrogenphosphate [cytosol] → D-Glucose 6-phosphate [cytosol] + 2 hydrogenphosphate [periplasm]

536. D-Galactonate diffusion extracellular to periplasm (GALCTN_Dtex)
   D-Galactonate [extracellular space] ⇌ D-Galactonate [periplasm]

537. D-galactonate transport via proton symport, reversible, periplasmatic (GALCTNt2rpp)
   D-Galactonate [periplasm] + proton [periplasm] ⇌ D-Galactonate [cytosol] + proton [cytosol]

538. D-Galactarate diffusion extracellular to periplasm (GALCT_Dtex)
   D-Galactarate [extracellular space] ⇌ D-Galactarate [periplasm]

539. galactarate transport in via proton symport, periplasmatic (GALACtpp)
   D-Galactarate [periplasm] + proton [periplasm] ⇌ D-Galactarate [cytosol] + proton [cytosol]

540. galactitol diffusion extracellular to periplasm (GALTtex)
   galactitol [extracellular space] ⇌ galactitol [periplasm]

541. Galactitol transport via PEP:Pyr PTS, periplasmatic (GALTptspp)
   galactitol [periplasm] + Phosphoenolpyruvate [cytosol] → Galactitol 1-phosphate [cytosol] + Pyruvate [cytosol]

542. galacturonate transport in via proton symport, periplasmatic (GALURt2rpp)
   D-Galacturonate [cytosol] + proton [cytosol] ⇌ D-Galacturonate [periplasm] + proton [periplasm]

543. D-Galacturonate diffusion extracellular to periplasm (GALURtex)
   D-Galacturonate [extracellular space] ⇌ D-Galacturonate [periplasm]

544. D-Galactose diffusion extracellular to periplasm (GALtex)
   D-Galactose [extracellular space] ⇌ D-Galactose [periplasm]

545. D-galactose transport via ABC system, periplasmatic (GALabcpp), EC 3.6.3.17
   ATP [cytosol] + D-Galactose [periplasm] + Water [cytosol] → ADP [cytosol] + D-Galactose [cytosol] + proton [cytosol] + hydrogenphosphate [cytosol]

546. Galactose Transport (Uniport), periplasmatic (GALt1rpp)
   D-Galactose [periplasm] ⇌ D-Galactose [cytosol]

547. D-Galactose Transport via Proton Symport, periplasmatic (GALt2_2ipp)
   D-Galactose [periplasm] + 2 proton [periplasm] → D-Galactose [cytosol] + 2 proton [cytosol]

548. D-Glucosamine diffusion extracellular to periplasm (GAMtex)
   D-Glucosamine [extracellular space] ⇌ D-Glucosamine [periplasm]

549. D-glucosamine transport via PEP:Pyr PTS, periplasmatic (GAMptspp)
   D-Glucosamine [periplasm] + Phosphoenolpyruvate [cytosol] → D-Glucosamine 6-phosphate [cytosol] + Pyruvate [cytosol]

550. gamma-butyrobetaine transport, periplasmatic (GBBTNtpp)
   gamma-butyrobetaine [cytosol] → gamma-butyrobetaine [periplasm]

551. Glycocholate diffusion extracellular to periplasm (GCHOLAtex)
   glycocholate [extracellular space] ⇌ glycocholate [periplasm]

552. glucuronide-conjugate of 3-methoxy-acetaminophen diffusion extracellular to periplasm (GLC3MEACPtex)
   glucuronide-conjugate of 3-methoxy-acetaminophen [extracellular space] ⇌ glucuronide-conjugate of 3-methoxy-acetaminophen [periplasm]

553. Glucuronate transport in via proton symport glucuronide-conjugate of 3-methoxy-acetaminophen, periplasmatic (GLC3MEACPt2pp)
   glucuronide-conjugate of 3-methoxy-acetaminophen [periplasm] + proton [periplasm] → glucuronide-conjugate of 3-methoxy-acetaminophen [cytosol] + proton [cytosol]

554. D-gluconate diffusion extracellular to periplasm (GLCNtex)
   D-gluconate [extracellular space] ⇌ D-gluconate [periplasm]

555. D-gluconate transport via proton symport, reversible, periplasmatic (GLCNt2rpp)
   D-gluconate [periplasm] + proton [periplasm] ⇌ D-gluconate [cytosol] + proton [cytosol]

556. D-glucarate(2-) diffusion extracellular to periplasm (GLCRtex)
   D-glucarate(2-) [extracellular space] ⇌ D-glucarate(2-) [periplasm]

557. glucarate transport in via proton symport, periplasmatic (GLCRt2pp)
   D-glucarate(2-) [periplasm] + proton [periplasm] ⇌ D-glucarate(2-) [cytosol] + proton [cytosol]

558. D-glucuronate diffusion extracellular to periplasm (GLCURtex)
   D-glucuronate [extracellular space] ⇌ D-glucuronate [periplasm]

559. glucuronate transport in via proton symport, periplasmatic (GLCURt2rpp)
   D-glucuronate [periplasm] + proton [periplasm] ⇌ D-glucuronate [cytosol] + proton [cytosol]

560. D-glucose diffusion extracellular to periplasm (GLC_Dtex)
   D-glucose [extracellular space] ⇌ D-glucose [periplasm]

561. D-glucose transport via ABC system, periplasmatic (GLCabcpp), EC 3.6.3.17
   ATP [cytosol] + D-glucose [periplasm] + Water [cytosol] → ADP [cytosol] + D-glucose [cytosol] + proton [cytosol] + hydrogenphosphate [cytosol]

562. D-glucose transport via PEP:Pyr PTS, periplasmatic (GLCptspp)
   D-glucose [periplasm] + Phosphoenolpyruvate [cytosol] → D-Glucose 6-phosphate [cytosol] + Pyruvate [cytosol]

563. L-glutamine diffusion extracellular to periplasm (GLN_Ltex)
   L-glutamine [extracellular space] ⇌ L-glutamine [periplasm]

564. L-glutamine transport via ABC system, periplasmatic (GLNabcpp), EC 3.6.3.21
   ATP [cytosol] + L-glutamine [periplasm] + Water [cytosol] → ADP [cytosol] + L-glutamine [cytosol] + proton [cytosol] + hydrogenphosphate [cytosol]

565. L-glutamine reversible transport via proton symport, periplasmatic (GLNt2rpp)
   L-glutamine [periplasm] + proton [periplasm] ⇌ L-glutamine [cytosol] + proton [cytosol]

566. Galantamine Glucuronide diffusion extracellular to periplasm (GLTMN_GLCtex)
   Galantamine Glucuronide [extracellular space] ⇌ Galantamine Glucuronide [periplasm]

567. Glucuronate transport in via proton symport Galantamine Glucuronide, periplasmatic (GLTMN_GLCt2pp)
   Galantamine Glucuronide [periplasm] + proton [periplasm] → Galantamine Glucuronide [cytosol] + proton [cytosol]

568. beta-glucuronidase reaction product export Galantamine, periplasmatic (GLTMNtepp)
   Galantamine [cytosol] → Galantamine [periplasm]

569. Galantamine diffusion extracellular to periplasm (GLTMNtex)
   Galantamine [extracellular space] ⇌ Galantamine [periplasm]

570. L-glutamate diffusion extracellular to periplasm (GLU_Ltex)
   L-glutamate [extracellular space] ⇌ L-glutamate [periplasm]

571. L-glutamate transport via ABC system, periplasmatic (GLUabcpp), EC 3.6.3.21
   ATP [cytosol] + L-glutamate [periplasm] + Water [cytosol] → ADP [cytosol] + L-glutamate [cytosol] + proton [cytosol] + hydrogenphosphate [cytosol]

572. L-glutamate transport in via proton symport, periplasmatic (GLUt2pp)
   L-glutamate [periplasm] + proton [periplasm] → L-glutamate [cytosol] + proton [cytosol]

573. Major Facilitator (Mfs) Tcdb:2.A.18.6.3, periplasmatic (r1144pp)
   L-glutamate [periplasm] + Sodium [periplasm] → L-glutamate [cytosol] + Sodium [cytosol]

574. Glycyl-L-asparagine diffusion extracellular to periplasm (GLYASNtex)
   Glycyl-L-asparagine [extracellular space] ⇌ Glycyl-L-asparagine [periplasm]

575. Glycyl-L-asparagine transport via ABC system, periplasmatic (GLYASNabcpp)
   ATP [cytosol] + Glycyl-L-asparagine [periplasm] + Water [cytosol] → ADP [cytosol] + Glycyl-L-asparagine [cytosol] + proton [cytosol] + hydrogenphosphate [cytosol]

576. Glycyl-L-aspartate diffusion extracellular to periplasm (GLYASPtex)
   Glycyl-L-aspartate [extracellular space] ⇌ Glycyl-L-aspartate [periplasm]